A KEGG organism pathway
Organism: Prochlorococcus marinus subsp. pastoris CCMP1986 (Prokaryotes > Bacteria > Cyanobacteriota > Prochlorococcus)
Genes are placed on KEGG's reference pathway by orthology. The organism may not use every step.

Reactions
- L-Aspartate => 4-Phospho-L-aspartate. ATP + L-Aspartate <=> ADP + 4-Phospho-L-aspartate (R00480, EC 2.7.2.4). Catalysed by aspartate kinase: lysC (PMM1648).
- Sulfate => Adenylyl sulfate. ATP + Sulfate <=> Diphosphate + Adenylyl sulfate (R00529, EC 2.7.7.4). Catalysed by sulfate adenylyltransferase: cysD (PMM0227).
- Pyruvate + L-Aspartate 4-semialdehyde => (2S,4S)-4-Hydroxy-2,3,4,5-tetrahydrodipicolinate. L-Aspartate 4-semialdehyde + Pyruvate <=> (2S,4S)-4-Hydroxy-2,3,4,5-tetrahydrodipicolinate + H2O (R10147, EC 4.3.3.7). Catalysed by 4-hydroxy-tetrahydrodipicolinate synthase: dapA (PMM1653).
- (2S,4S)-4-Hydroxy-2,3,4,5-tetrahydrodipicolinate => 2,3,4,5-Tetrahydrodipicolinate. 2,3,4,5-Tetrahydrodipicolinate + NAD+ + H2O <=> (2S,4S)-4-Hydroxy-2,3,4,5-tetrahydrodipicolinate + NADH + H+ (R04198, EC 1.17.1.8). Catalysed by 4-hydroxy-tetrahydrodipicolinate reductase: dapB (PMM0832).
- (2S,4S)-4-Hydroxy-2,3,4,5-tetrahydrodipicolinate => 2,3,4,5-Tetrahydrodipicolinate. 2,3,4,5-Tetrahydrodipicolinate + NADP+ + H2O <=> (2S,4S)-4-Hydroxy-2,3,4,5-tetrahydrodipicolinate + NADPH + H+ (R04199, EC 1.17.1.8). Catalysed by 4-hydroxy-tetrahydrodipicolinate reductase: dapB.

Other genes on the map
- asd (PMM1654): aspartate Semialdehyde dehydrogenase [K00133; EC 1.2.1.11]

Name of this pathway: Monobactam biosynthesis - Prochlorococcus marinus subsp. pastoris CCMP1986
KEGG pathway pmm00261
Class: Metabolism > Biosynthesis of other secondary metabolites

Monobactams are beta-lactam antibiotics containing a monocyclic beta-lactam nucleus, which is structurally different from penicillin and cephalosporin core structures with another fused ring. This diagram shows biosynthesis of nocardicin A, a naturally occurring monobactam, via the pentapeptide formed by condensation of L-4-hydroxyphenylglycine (L-pHPG), L-arginine and L-serine. Other naturally occurring monobactams are also shown but the biosynthetic pathway is not yet fully characterized. Sulfazecin and other 3-aminomonobactamic acid derivatives are derived from serine or threonine, and tabtoxinine-beta-lactam is a phytotoxin. Aztreonam, a synthetic monobactam originally isolated as SQ 26,180 from Chromobacterium violaceum, is the first clinically used monobactam.
